Gut microbiome atlas model msp_0732: genome-scale metabolic model of Clostridiales bacterium CIM:MAG 442 (metagenomic species pangenome msp_0732)
An automatically built model of a metagenomic species pangenome from the Human Gut Microbiome Atlas. It has no gene rules.

The model has 1455 reactions, 1478 metabolites and 0 genes. Metabolites by compartment: cytosol 1337, boundary 137, extracellular 3, extracellularC 1.
The model file names no subsystems; reactions are grouped by the subsystem or pathway that their identifiers have in BiGG, VMH, KEGG or MetaCyc, so a group may be only a fragment of its pathway.

Subsystems (reactions, genes):
- Reactions with no subsystem: 407, 0
- Transport: 149, 0
- Exchange and demand reactions: 128, 0
- Purine metabolism: 58, 0
- Pyrimidine metabolism: 52, 0
- Fatty acid biosynthesis: 30, 0
- Arginine and proline metabolism: 28, 0
- Cysteine and methionine metabolism: 27, 0
- Glycine, serine and threonine metabolism: 23, 0
- Aminoacyl-tRNA biosynthesis: 18, 0
- Glycolysis / Gluconeogenesis: 17, 0
- Terpenoid backbone biosynthesis: 17, 0
- Lysine biosynthesis: 16, 0
- Galactose metabolism: 15, 0
- Phenylalanine, tyrosine and tryptophan biosynthesis: 15, 0
- Glycerophospholipid metabolism: 15, 0
- Pentose phosphate pathway: 15, 0
- Amino sugar and nucleotide sugar metabolism: 14, 0
- Alanine, aspartate and glutamate metabolism: 14, 0
- Starch and sucrose metabolism: 13, 0
- Pentose and glucuronate interconversions: 13, 0
- Porphyrin and chlorophyll metabolism: 12, 0
- Drug metabolism - other enzymes: 12, 0
- Nicotinate and nicotinamide metabolism: 11, 0
- Ubiquinone and other terpenoid-quinone biosynthesis: 11, 0
- Glycerolipid metabolism: 11, 0
- Valine, leucine and isoleucine degradation: 11, 0
- Pantothenate and CoA biosynthesis: 10, 0
- Fructose and mannose metabolism: 10, 0
- One carbon pool by folate: 10, 0
- Pyruvate metabolism: 9, 0
- Glyoxylate and dicarboxylate metabolism: 9, 0
- Thiamine metabolism: 9, 0
- Propanoate metabolism: 9, 0
- Peptidoglycan biosynthesis: 9, 0
- Methane metabolism: 8, 0
- Phenylalanine metabolism: 8, 0
- Citrate cycle (TCA cycle): 8, 0
- Chloroalkane and chloroalkene degradation: 8, 0
- Riboflavin metabolism: 7, 0
- Histidine metabolism: 7, 0
- Butanoate metabolism: 7, 0
- Streptomycin biosynthesis: 6, 0
- Benzoate degradation: 6, 0
- Tryptophan metabolism: 6, 0
- Fatty acid elongation: 6, 0
- alpha-Linolenic acid metabolism: 6, 0
- Vitamin B6 metabolism: 5, 0
- Glutathione metabolism: 5, 0
- Sphingolipid metabolism: 5, 0
- Selenocompound metabolism: 5, 0
- Chlorocyclohexane and chlorobenzene degradation: 5, 0
- Fatty Acid Degradation: 4, 0
- Sulfur metabolism: 4, 0
- Lipopolysaccharide biosynthesis: 4, 0
- Taurine and hypotaurine metabolism: 3, 0
- D-Glutamine and D-glutamate metabolism: 3, 0
- Lysine degradation: 3, 0
- Folate biosynthesis: 3, 0
- Biotin metabolism: 3, 0
- Ascorbate and aldarate metabolism: 3, 0
- Xylene degradation: 3, 0
- Styrene degradation: 3, 0
- Ether lipid metabolism: 3, 0
- Nitrogen metabolism: 2, 0
- D-Alanine metabolism: 2, 0
- Synthesis and degradation of ketone bodies: 2, 0
- beta-Alanine metabolism: 2, 0
- Carbon fixation in photosynthetic organisms: 2, 0
- Inositol phosphate metabolism: 2, 0
- Valine, leucine and isoleucine biosynthesis: 2, 0
- Cyanoamino acid metabolism: 2, 0
- Phosphonate and phosphinate metabolism: 2, 0
- Tyrosine metabolism: 2, 0
- Steroid biosynthesis: 2, 0
- Phenylpropanoid biosynthesis: 2, 0
- Aminobenzoate degradation: 2, 0
- Ethylbenzene degradation: 2, 0
- Atrazine degradation: 2, 0
- Naphthalene degradation: 2, 0
- Lipoic acid metabolism: 2, 0
- Geraniol degradation: 2, 0
- superpathway of fatty acid biosynthesis II (plant): 2, 0
- Retinol metabolism: 2, 0
- (aminomethyl)phosphonate degradation: 1, 0
- nylon-6 oligomer degradation: 1, 0
- pyruvate fermentation to acetate and lactate I: 1, 0
- superoxide radicals degradation: 1, 0
- Carbon fixation pathways in prokaryotes: 1, 0
- S-methyl-5-thio-alpha-D-ribose 1-phosphate degradation II: 1, 0
- beta-alanine biosynthesis II: 1, 0
- glycerol degradation V: 1, 0
- sedoheptulose bisphosphate bypass: 1, 0
- L-lysine biosynthesis I: 1, 0
- C5-Branched dibasic acid metabolism: 1, 0
- methylglyoxal degradation VI: 1, 0
- L-cysteine degradation III: 1, 0
- superpathway of seleno-compound metabolism: 1, 0
- Steroid hormone biosynthesis: 1, 0
- D-Arginine and D-ornithine metabolism: 1, 0
- lactose degradation II: 1, 0
- Polycyclic aromatic hydrocarbon degradation: 1, 0
- Dioxin degradation: 1, 0
- Limonene and pinene degradation: 1, 0
- Biosynthesis of ansamycins: 1, 0
- Biosynthesis of vancomycin group antibiotics: 1, 0
- Metabolism of xenobiotics by cytochrome P450: 1, 0
- long-chain fatty acid activation: 1, 0
- N-Glycan biosynthesis: 1, 0
- Glycosphingolipid biosynthesis - ganglio series: 1, 0
- Penicillin and cephalosporin biosynthesis: 1, 0
- hydrogen oxidation III (anaerobic, NADP): 1, 0
- UREA CYCLE: 1, 0
- vancomycin resistance I: 1, 0
- Biosynthesis of unsaturated fatty acids: 1, 0
- superpathway of cytosolic glycolysis (plants), pyruvate dehydrogenase and TCA cycle: 1, 0
- palmitate biosynthesis I (animals and fungi): 1, 0
- spermine and spermidine degradation I: 1, 0
- superpathway of phospholipid biosynthesis I (bacteria): 1, 0
- Flavone and flavonol biosynthesis: 1, 0
- 1,5-anhydrofructose degradation: 1, 0
- sulfide oxidation III (persulfide dioxygenase): 1, 0
- ketogluconate metabolism: 1, 0
- ATP biosynthesis: 1, 0
- L-leucine degradation I: 1, 0

Biomass reaction Biomass_Bacteria: 54.613 H2O + 59.98 ATP + 0.001787 NAD + 4.5e-05 NADH + 0.000335 NADPH + 0.000112 NADP + 0.000168 CoA + 0.01128 NH3 + 0.000223 FAD + 0.000223 Pyridoxal phosphate + 0.000223 S-Adenosyl-L-methionine + 0.000279 Acetyl-CoA + 0.2557 L-Glutamate + 0.000223 Heme + 0.003008 Mn2+ + 0.5953 Glycine + 0.003008 Zn2+ + 0.4991 L-Alanine + 0.2091 GTP + 0.3334 L-Lysine + 0.2342 L-Aspartate + 0.000223 GSH + 0.00376 Sulfate + 0.2874 L-Arginine + 0.1298 CTP + 0.2557 L-Glutamine + 0.2097 L-Serine + 0.000223 TPP + 0.003008 Cu2+ + 0.1493 L-Methionine + 0.1401 UTP + 0.004512 Ca2+ + 0.05523 L-Tryptophan + 0.18 L-Phenylalanine + 0.134 L-Tyrosine + 3.1e-05 Malonyl-CoA + 9.8e-05 Succinyl-CoA + 0.08899 L-Cysteine + 0.000223 Tetrahydrofolate + 0.004512 Cl- + 0.4378 L-Leucine + 0.02481 dATP + 0.03327 Putrescine + 0.0921 L-Histidine + 0.000223 5-10-Methylenetetrahydrofolate + 0.2148 L-Proline + 0.2342 L-Asparagine + 0.003008 Co2+ + 0.4119 L-Valine + 0.2465 L-Threonine + 0.000223 10-Formyltetrahydrofolate + 0.000223 Chorismate + 0.000223 Riboflavin + 0.02561 dGTP + 0.007519 Mg + 0.006744 Spermidine + 0.2823 L-Isoleucine + 0.000223 5-Methyltetrahydrofolate + 0.02561 dCTP + 0.02481 TTP + 0.000223 Siroheme + 5.5e-05 Bactoprenyl diphosphate + 0.006767 Fe2+ + 0.006767 fe3 + 0.001345 two linked disacharide tripeptide murein units (uncrosslinked, middle of chain) + 0.000605 two disacharide linked murein units, tripeptide crosslinked tetrapeptide (A2pm->D-ala) (middle of chain) + 0.005381 two linked disacharide tetrapeptide murein units (uncrosslinked, middle of chain) + 0.005448 two disacharide linked murein units, tetrapeptide corsslinked tetrapeptide (A2pm->D-ala) (middle of chain) + 0.000673 three disacharide linked murein units (tetrapeptide crosslinked tetrapeptide (A2pm->D-ala) & tetrapeptide corsslinked tetrapeptide (A2pm->D-ala)) (middle of chain) => 59.81 ADP + 58.8062 Phosphate + 0.7498 PPi + 59.81 H+ + Biomass